One subsystem of 16bestgem Ectocarpus sp6 SP, a genome-scale metabolic model of Ectocarpus: 3 reactions and 6 genes.

- 2 5-aminolevulinate => H+ + 2 H2O + porphobilinogen in the cytosol. 5-Aminolevulinate hydro-lyase(adding 5-aminolevulinate and, encoded by (Ecto_sp6_S_contig12_2172_1) or (Ecto_sp6_S_contig14_3479_1) or (Ecto_sp6_S_contig47_12806_1) or (Ecto_sp6_S_contig12_1959_1).
- 4 porphobilinogen + H2O => preuroporphyrinogen + 4 ammonium in the cytosol. Porphobilinogen ammonia-lyase (polymerizing), encoded by Ecto_sp6_S_contig42_12086_1.
- preuroporphyrinogen => uroporphyrinogen-III + H2O in the cytosol. Hydroxymethylbilane hydro-lyase(cyclizing), encoded by Ecto_sp6_S_contig20_6266_1.

Genes: Ecto_sp6_S_contig42_12086_1, Ecto_sp6_S_contig12_2172_1, Ecto_sp6_S_contig14_3479_1, Ecto_sp6_S_contig47_12806_1, Ecto_sp6_S_contig12_1959_1, Ecto_sp6_S_contig20_6266_1

Subsystem: tetrapyrrole biosynthesis II (from glycine)